Escherichia coli str. K-12 substr. MG1655 (brsynth/rpExtractSink): metacyc:Entner-Doudoroff pathway II (non-phosphorylative)
Organism: Escherichia coli K-12
3 reactions and 4 genes.
The model file names no subsystems; reactions are grouped by the subsystem or pathway that their identifiers have in BiGG, VMH, KEGG or MetaCyc, so a group may be only a fragment of its pathway.

1. RE5F8030E, EC 2.7.1.165, 2.7.1.31
   D-glycerate + ATP => H(+) + 2-phospho-D-glycerate + ADP  (cytoplasm)
   Genes: GLXK1_ECOLI
   Rhea 27377, 27378; KEGG R08572; MetaNetX MNXR100329

2. RD3DAA704, EC 4.2.1.11
   2-phospho-D-glycerate <=> H2O + phosphoenolpyruvate  (cytoplasm)
   Genes: ENO_ECOLI
   Rhea 10164, 10165; KEGG R00658; MetaNetX MNXR97932

3. RC978DBA, EC 2.7.1.40
   H(+) + ADP + phosphoenolpyruvate => pyruvate + ATP  (cytoplasm)
   Genes: KPYK1_ECOLI or KPYK2_ECOLI
   Rhea 18157, 18158; KEGG R00200; MetaNetX MNXR103371

Genes: KPYK1_ECOLI, KPYK2_ECOLI, ENO_ECOLI, GLXK1_ECOLI